GCF_000008545.1_ASM854v1 (knightmare0227/DuoMet): Fatty acid synthesis
Organism: an organism or community that the file does not name
4 reactions and 7 genes.
The model file names no subsystems; reactions are grouped by the subsystem or pathway that their identifiers have in BiGG, VMH, KEGG or MetaCyc, so a group may be only a fragment of its pathway.

reaction | equation | compartment | EC | gene rule | PMID
FASC141ACP: Fatty acid biosynthesis (n-C14:1) | Dodecanoyl-ACP (n-C12:0ACP) + 2 H+ + Malonyl-[acyl-carrier protein] + Nicotinamide adenine dinucleotide phosphate - reduced → Acyl carrier protein + CO2 + H2O + Nicotinamide adenine dinucleotide phosphate + Cis-tetradec-7-enoyl-[acyl-carrier protein] (n-C14:1) | cytosol | - | (NP_228607.1 and NP_228609.1 and NP_228610.1 and NP_228611.1 and NP_228974.1) or (NP_228607.1 and NP_228609.1 and NP_228610.1 and NP_228611.1 and NP_229523.1) | -
KAS13: B-ketoacyl synthetase (octadecanoate) | Acetyl-CoA + 23 H+ + 8 Malonyl CoA + 16 Nicotinamide adenine dinucleotide phosphate - reduced → 8 CO2 + 9 Coenzyme A + 7 H2O + 16 Nicotinamide adenine dinucleotide phosphate + Octadecanoate (n-C18:0) | cytosol | 2.3.1.41 | NP_227835.1 | -
KAS17: B-ketoacyl synthetase (n-C18:1) | Acetyl-CoA + 22 H+ + 8 Malonyl CoA + 15 Nicotinamide adenine dinucleotide phosphate - reduced → 8 CO2 + 9 Coenzyme A + 7 H2O + 15 Nicotinamide adenine dinucleotide phosphate + Octadecenoate (n-C18:1) | cytosol | - | NP_227835.1 | -
KAS7: B-ketoacyl synthetase (n-C16:1) | Acetyl-CoA + 19 H+ + 7 Malonyl CoA + 13 Nicotinamide adenine dinucleotide phosphate - reduced → 7 CO2 + 8 Coenzyme A + 6 H2O + Hexadecenoate (n-C16:1) + 13 Nicotinamide adenine dinucleotide phosphate | cytosol | - | NP_227835.1 | -